AGORA2 Streptococcus agalactiae str Gottschalk 992B: Nucleotide interconversion
Organism: Streptococcus agalactiae str Gottschalk 992B
70 reactions and 50 genes.

- 2,3-cyclic UMP(1-) + Water → 3-UMP(2-) + proton in the cytosol. 2,3-Cyclic UMP 3-nucleotidohydrolase (EC 3.1.4.16), encoded by WP_000033919.1 or SAG0214_RS117760. MetaNetX MNXR34.
- 2,3-Cyclic CMP + Water → 3-cmp + proton in the cytosol. 2,3-Cyclic CMP 3-nucleotidohydrolase (EC 3.1.4.16), encoded by SAG0214_RS117760 or WP_000033919.1. MetaNetX MNXR35.
- 2,3-Cyclic AMP + Water → 3-AMP(2-) + proton in the cytosol. 2,3-Cyclic AMP 3-nucleotidohydrolase (EC 3.1.4.16), encoded by SAG0214_RS117760 or WP_000033919.1. MetaNetX MNXR36.
- 2,3-Cyclic GMP + Water → 3-GMP + proton in the cytosol. 2,3-Cyclic GMP 3-nucleotidohydrolase (EC 3.1.4.16), encoded by SAG0214_RS117760 or WP_000033919.1. MetaNetX MNXR37.
- AMP + ATP ⇌ 2 ADP in the cytosol. Adenylate Kinase (EC 2.7.4.3), encoded by 1154890.3.1245_17.peg. Rhea 12976; KEGG R00127; MetaNetX MNXR95450.
- AMP + GTP ⇌ ADP + GDP in the cytosol. Adentylate Kinase (GTP) (EC 2.7.4.10, 2.7.4.4), encoded by 1154890.3.1245_17.peg. MetaNetX MNXR95452.
- ATP → 3,5-cyclic AMP(1-) + Diphosphate in the cytosol. Adenylate Cyclase (EC 4.6.1.1), encoded by (WP_000149081.1 or SAG0214_RS111575) or (WP_000149081.1 or SAG0214_RS111575). Rhea 15392; KEGG R00089; MetaNetX MNXR95444.
- ADPribose + Water → AMP + 2 proton + alpha-D-Ribose 5-phosphate in the cytosol. ADPribose Diphosphatase (EC 3.6.1.13), encoded by QOR44_RS07540 [WP_000344991.1] or SAG0214_RS117140. MetaNetX MNXR95480.
- Water + adenosine 3,5-bismonophosphate(4-) → AMP + hydrogenphosphate in the cytosol. 3, 5-Bisphosphate Nucleotidase (EC 3.1.3.7, 3.1.3.97), no gene assigned. Rhea 10043; KEGG R00188; MetaNetX MNXR96321.
- ATP + Cytidine → ADP + CMP + proton in the cytosol. ATPcytidine 5-Phosphotransferase (EC 2.7.1.213, 2.7.1.48), encoded by SAG0214_RS112975 or udk [WP_001227823.1]. Rhea 24677; KEGG R00513; MetaNetX MNXR97041.
- Cytidine + GTP → CMP + GDP + proton in the cytosol. cytidine kinase (GTP) (EC 2.7.1.213, 2.7.1.48), encoded by SAG0214_RS112975 or udk [WP_001227823.1]. Rhea 28165; KEGG R00517; MetaNetX MNXR97042.
- ATP + CMP ⇌ ADP + CDP in the cytosol. Cytidylate Kinase (CMP) (EC 2.7.4.14, 2.7.4.25), encoded by SAG0214_RS115755 or WP_001084717.1. Rhea 11603; KEGG R00512; MetaNetX MNXR97047.
- AMP + CTP ⇌ ADP + CDP in the cytosol. adenylate kinase (CTP), encoded by 1154890.3.1245_17.peg.
- ATP + CDP ⇌ ADP + CTP in the cytosol. Nucleoside-Diphosphate Kinase (ATP:CDP) (EC 2.7.4.6), encoded by SAG0214_RS113325 or WP_000438314.1. Rhea 25240; KEGG R00570; MetaNetX MNXR101936.
- CTP + Reduced thioredoxin → dCTP + Water + Oxidized thioredoxin in the cytosol. ribonucleoside-triphosphate reductase (CTP) (EC 1.17.4.2), encoded by SAG0214_RS119215. KEGG R02022; MetaNetX MNXR104076.
- AMP + dCTP ⇌ ADP + dCDP in the cytosol. adenylate kinase (dCTP), encoded by 1154890.3.1245_17.peg.
- ATP + dCMP ⇌ ADP + dCDP in the cytosol. Cytidylate Kinase (dCMP) (EC 2.7.4.13, 2.7.4.14, 2.7.4.25), encoded by SAG0214_RS115755 or WP_001084717.1. Rhea 25097; KEGG R01665; MetaNetX MNXR97053.
- ATP + dCDP ⇌ ADP + dCTP in the cytosol. Nucleoside-Diphosphate Kinase (ATP:dCDP) (EC 2.7.4.6), encoded by SAG0214_RS113325 or WP_000438314.1. Rhea 27681; KEGG R02326; MetaNetX MNXR101939.
- CDP + Reduced thioredoxin → dCDP + Water + Oxidized thioredoxin in the cytosol. Ribonucleoside-Diphosphate Reductase (CDP) (EC 1.17.4.1), encoded by SAG0214_RS116400 and (SAG0214_RS116395 or SAG0214_RS117765) and (SAG0214_RS112930 or SAG0214_RS116390). KEGG R02024; MetaNetX MNXR104064.
- ATP + Deoxyuridine → ADP + dUMP + proton in the cytosol. Deoxyuridine Kinase (ATP:Deoxyuridine) (EC 2.7.1.145, 2.7.1.21), encoded by SAG0214_RS111490 or WP_000068112.1. Rhea 28209; KEGG R02099; MetaNetX MNXR97817.
- dUMP + 5,10-Methylenetetrahydrofolate → 7,8-Dihydrofolate + dTMP in the cytosol. Thymidylate Synthase (EC 2.1.1.45), encoded by 1154890.3.1020_20.peg. KEGG R02101; MetaNetX MNXR104889.
- ATP + dTMP → ADP + dTDP in the cytosol. DTMP Kinase (EC 2.7.4.12, 2.7.4.13, 2.7.4.9), encoded by SAG0214_RS120125 or WP_000715594.1. Rhea 13520; KEGG R02094; MetaNetX MNXR97804.
- AMP + dTTP ⇌ ADP + dTDP in the cytosol. adenylate kinase (dTTP), encoded by 1154890.3.1245_17.peg.
- ATP + dTDP ⇌ ADP + dTTP in the cytosol. Nucleoside-Diphosphate Kinase (ATP:dTDP) (EC 2.7.4.6), encoded by SAG0214_RS113325 or WP_000438314.1. Rhea 27685; KEGG R02093; MetaNetX MNXR101937.
- ATP + dUMP ⇌ ADP + dUDP in the cytosol. ATP:dUMP Phosphotransferase (EC 3.2.1.18), encoded by (gmk [WP_000003861.1] or SAG0214_RS113810) or WP_000715594.1. MetaNetX MNXR70065.
- AMP + dUTP ⇌ ADP + dUDP in the cytosol. adenylate kinase (dUTP), encoded by 1154890.3.1245_17.peg.
- ATP + dUDP ⇌ ADP + dUTP in the cytosol. Nucleoside-Diphosphate Kinase (ATP:dUDP) (EC 2.7.4.6), encoded by SAG0214_RS113325 or WP_000438314.1. Rhea 28585; KEGG R02331; MetaNetX MNXR101938.
- Deoxyuridine + hydrogenphosphate ⇌ 2-Deoxy-D-ribose 1-phosphate + uracil in the cytosol. Deoxyuridine Phosphorylase (EC 2.4.2.1, 2.4.2.2, 2.4.2.3, 2.4.2.4), encoded by (SAG0214_RS112020 or SAG0214_RS112010) or (WP_000173387.1 or deoD [WP_000022113.1] or WP_001866071.1). Rhea 22827; KEGG R02484; MetaNetX MNXR97818.
- ATP + GDP ⇌ ADP + GTP in the cytosol. Nucleoside-Diphosphate Kinase (ATP:GDP) (EC 2.7.4.6), encoded by SAG0214_RS113325 or WP_000438314.1. Rhea 27689; KEGG R00330; MetaNetX MNXR96119.
- ATP + dIDP ⇌ ADP + dITP(4-) in the cytosol. Nucleoside-Diphosphate Kinase (ATP:DIDP) (EC 2.7.4.6), encoded by WP_000438314.1. Rhea 30942; KEGG R03530; MetaNetX MNXR101934.
- ATP + UDP ⇌ ADP + UTP in the cytosol. Nucleoside-Diphosphate Kinase (ATP:UDP) (EC 2.7.4.6), encoded by 1154890.3.1586_16.peg. Rhea 25101; KEGG R00156; MetaNetX MNXR101935.
- ATP + Ammonium + UTP → ADP + CTP + 2 proton + hydrogenphosphate in the cytosol. CTP Synthase (NH3) (EC 6.3.4.2), encoded by SAG0214_RS115120 or (SAG0214_RS115210 or WP_000514047.1). Rhea 16600; KEGG R00571; MetaNetX MNXR96944.
- Cytidine + UTP → CMP + proton + UDP in the cytosol. UTPcytidine 5-phosphotransferase (EC 2.7.1.48), encoded by SAG0214_RS112975 or udk [WP_001227823.1]. MetaNetX MNXR73672.
- Reduced thioredoxin + UTP → dUTP + Water + Oxidized thioredoxin in the cytosol. ribonucleoside-triphosphate reductase (UTP) (EC 1.17.4.2), encoded by SAG0214_RS119215. KEGG R02023; MetaNetX MNXR104079.
- AMP + UTP ⇌ ADP + UDP in the cytosol. Uridine triphosphate:AMP phosphotransferase (EC 2.7.4.10), encoded by 1154890.3.1245_17.peg. MetaNetX MNXR73615.
- ATP + Nucleoside phosphate ⇌ ADP + Nucleoside diphosphate in the cytosol. ATP:nucleoside-phosphate phosphotransferase, encoded by gmk [WP_000003861.1] or SAG0214_RS113810.
- AMP + Water → Adenosine + hydrogenphosphate in the cytosol. 5-Nucleotidase (AMP) (EC 3.1.3.5), encoded by SAG0214_RS116020. Rhea 29378; KEGG R00183; MetaNetX MNXR102037.
- Adenosine + ATP → ADP + AMP + proton in the cytosol. Adenosine Kinase (EC 2.7.1.20, 2.7.1.74), encoded by WP_000930245.1 or SAG0214_RS117335. Rhea 20827; KEGG R00185; MetaNetX MNXR95456.
- Adenosine + hydrogenphosphate ⇌ Adenine + alpha-D-Ribose 1-phosphate in the cytosol. Purine-Nucleoside Phosphorylase (Adenosine) (EC 2.4.2.1), encoded by (SAG0214_RS112020 or SAG0214_RS112010) or (WP_001866071.1 or WP_000173387.1 or deoD [WP_000022113.1]). Rhea 27645; KEGG R01561; MetaNetX MNXR103343.
- hydrogenphosphate + xanthosine ⇌ alpha-D-Ribose 1-phosphate + Xanthine in the cytosol. Purine-Nucleoside Phosphorylase (Xanthosine) (EC 2.4.2.-, 2.4.2.1), encoded by (SAG0214_RS112010 or SAG0214_RS112020) or (WP_001866071.1 or WP_000173387.1 or deoD [WP_000022113.1]). Rhea 27641; KEGG R02297; MetaNetX MNXR103349.
- ADP + Reduced thioredoxin → dADP + Water + Oxidized thioredoxin in the cytosol. Ribonucleoside-Diphosphate Reductase (ADP) (EC 1.17.4.1), encoded by (SAG0214_RS112930 or SAG0214_RS116390) and SAG0214_RS116400 and (SAG0214_RS116395 or SAG0214_RS117765). KEGG R02017; MetaNetX MNXR104060.
- AMP + dATP ⇌ ADP + dADP in the cytosol. adenylate kinase (dATP), encoded by 1154890.3.1245_17.peg.
- dATP + GMP ⇌ dADP + GDP in the cytosol. guanylate kinase (GMPdATP) (EC 2.7.4.8), encoded by gmk [WP_000003861.1] or SAG0214_RS113810. MetaNetX MNXR69139.
- ATP + dADP ⇌ ADP + dATP in the cytosol. Nucleoside-Diphosphate Kinase (ATP:dADP) (EC 2.7.4.6), encoded by SAG0214_RS113325 or WP_000438314.1. Rhea 27677; KEGG R01137; MetaNetX MNXR101940.
- ATP + dAMP(2-) ⇌ ADP + dADP in the cytosol. ATP:AMP Phosphotransferase Ec:2.7.4.11, encoded by SAG0214_RS114965 or WP_001050420.1. MetaNetX MNXR68634.
- GDP + Reduced thioredoxin → dGDP + Water + Oxidized thioredoxin in the cytosol. Ribonucleoside-Diphosphate Reductase (GDP) (EC 1.17.4.1), encoded by (SAG0214_RS116390 or SAG0214_RS112930) and (SAG0214_RS117765 or SAG0214_RS116395) and SAG0214_RS116400. KEGG R02019; MetaNetX MNXR104062.
- AMP + dGTP ⇌ ADP + dGDP in the cytosol. adenylate kinase (dGTP), encoded by 1154890.3.1245_17.peg.
- ATP + dGMP ⇌ ADP + dGDP in the cytosol. Deoxyguanylate Kinase (dGMP:ATP) (EC 2.7.4.12, 2.7.4.13, 2.7.4.8), encoded by (gmk [WP_000003861.1] or SAG0214_RS113810) or (gmk [WP_000003861.1] or SAG0214_RS113810). Rhea 12700; KEGG R02090; MetaNetX MNXR97320.
- ATP + dGDP ⇌ ADP + dGTP in the cytosol. Nucleoside-Diphosphate Kinase (ATP:dGDP) (EC 2.7.4.6), encoded by SAG0214_RS113325 or WP_000438314.1. Rhea 27693; KEGG R01857; MetaNetX MNXR96118.
- dGTP + Water → Deoxyguanosine + triphosphate(5-) in the cytosol. Nucleoside triphosphate tripolyhydrolase (EC 3.1.5.1), encoded by SAG0214_RS116820. MetaNetX MNXR69563.
- ATP + Deoxyguanosine → ADP + dGMP + proton in the cytosol. ATP:Deoxyguanosine 5-Phosphotransferase (EC 2.7.1.113), encoded by ((SAG0214_RS117455 or WP_000909527.1) and SAG0214_RS117455) or SAG0214_RS117455. MetaNetX MNXR1527.
- dGMP + Water → Deoxyguanosine + hydrogenphosphate in the cytosol. 5-Nucleotidase (dGMP) (EC 3.1.3.5, 3.1.3.89), encoded by SAG0214_RS116020. Rhea 29382; KEGG R01968; MetaNetX MNXR102038.
- AMP + triphosphate(5-) ⇌ ADP + Diphosphate in the cytosol. adenylate kinase (Inorganic triphosphate) (EC 2.7.4.3), encoded by SAG0214_RS114965 or WP_001050420.1. MetaNetX MNXR480.
- Reduced thioredoxin + UDP → dUDP + Water + Oxidized thioredoxin in the cytosol. Ribonucleoside-Diphosphate Reductase (UDP) (EC 1.17.4.1), encoded by (SAG0214_RS112930 or SAG0214_RS116390) and SAG0214_RS116400 and (SAG0214_RS117765 or SAG0214_RS116395). KEGG R02018; MetaNetX MNXR104066.
- ATP + Reduced thioredoxin → dATP + Water + Oxidized thioredoxin in the cytosol. ribonucleoside-triphosphate reductase (ATP) (EC 1.17.4.2), encoded by SAG0214_RS119215. KEGG R02014; MetaNetX MNXR104070.
- GTP + Reduced thioredoxin → dGTP + Water + Oxidized thioredoxin in the cytosol. ribonucleoside-triphosphate reductase (GTP) (EC 1.17.4.2), encoded by SAG0214_RS119215. KEGG R02020; MetaNetX MNXR104073.
- ATP + Thymidine → ADP + dTMP + proton in the cytosol. Thymidine Kinase (ATP:Thymidine) (EC 2.7.1.145, 2.7.1.21), encoded by SAG0214_RS111490 or WP_000068112.1. KEGG R01567; MetaNetX MNXR104885.
- ATP + UMP ⇌ ADP + UDP in the cytosol. UMP Kinase (EC 2.7.4.14, 2.7.4.22, 2.7.4.4), encoded by (WP_001050420.1 or SAG0214_RS114965) or (SAG0214_RS113810 or gmk [WP_000003861.1]). KEGG R00158; MetaNetX MNXR105118.
- L-aspartate + GTP + IMP → N6-(1,2-Dicarboxyethyl)-AMP + GDP + 2 proton + hydrogenphosphate in the cytosol. Adenylosuccinate Synthase (EC 6.3.4.4), encoded by 1154890.3.348.peg or 1154890.3.349.peg. Rhea 15756; KEGG R01135; MetaNetX MNXR95495.
- Cytidine + ITP(3-) → CMP + proton + IDP(3-) in the cytosol. ITPcytidine 5-phosphotransferase (EC 2.7.4.14), encoded by WP_001084717.1 or SAG0214_RS115755. MetaNetX MNXR73711.
- ATP + IDP(3-) ⇌ ADP + ITP(3-) in the cytosol. Nucleoside-Diphosphate Kinase (ATP:IDP) (EC 2.7.4.6), encoded by SAG0214_RS113325 or WP_000438314.1. Rhea 30350; KEGG R00722; MetaNetX MNXR101941.
- 2-deoxyadenosine + Water + proton → Deoxyinosine + Ammonium in the cytosol. Deoxyadenosine Deaminase (EC 3.5.4.4), encoded by WP_000189639.1 or SAG0214_RS116945. Rhea 28193; KEGG R02556; MetaNetX MNXR97076.
- ATP + 2-deoxyadenosine → ADP + dAMP(2-) + proton in the cytosol. Deoxyadenosine Kinase (EC 2.7.1.145, 2.7.1.74, 2.7.1.76), encoded by (SAG0214_RS117455 or WP_000909527.1) and SAG0214_RS117455. Rhea 23455; KEGG R02089; MetaNetX MNXR97079.
- dAMP(2-) + Water → 2-deoxyadenosine + hydrogenphosphate in the cytosol. 5-Nucleotidase (dAMP) (EC 3.1.3.5, 3.1.3.89), encoded by SAG0214_RS116020. Rhea 29374; KEGG R02088; MetaNetX MNXR102036.
- ATP + GMP ⇌ ADP + GDP in the cytosol. Guanylate Kinase (GMP:ATP) (EC 2.7.4.8), encoded by (SAG0214_RS113810 or gmk [WP_000003861.1]) or (gmk [WP_000003861.1] or SAG0214_RS113810). Rhea 20783; KEGG R00332; MetaNetX MNXR100144.
- GMP + 2 proton + Nicotinamide adenine dinucleotide phosphate - reduced → IMP + Nicotinamide adenine dinucleotide phosphate + Ammonium in the cytosol. GMP Reductase (EC 1.7.1.7), encoded by 1154890.3.1954.peg. Rhea 17188; KEGG R01134; MetaNetX MNXR100382.
- Water + IMP + Nicotinamide adenine dinucleotide → proton + Nicotinamide adenine dinucleotide - reduced + Xanthosine 5-phosphate in the cytosol. IMP Dehydrogenase (EC 1.1.1.205), encoded by 1154890.3.2062_19.peg. Rhea 11711; KEGG R01130; MetaNetX MNXR100830.
- ATP + L-glutamine + Water + Xanthosine 5-phosphate → AMP + L-glutamate + GMP + 2 proton + Diphosphate in the cytosol. GMP Synthase (EC 6.3.5.2), encoded by 1154890.3.525_17.peg. Rhea 11683; KEGG R01231; MetaNetX MNXR100384.
- GMP + Water → Guanosine + hydrogenphosphate in the cytosol. 5-Nucleotidase (GMP) (EC 3.1.3.5), encoded by SAG0214_RS116020. Rhea 27717; KEGG R01227; MetaNetX MNXR100381.
- Water + Xanthosine 5-phosphate → hydrogenphosphate + xanthosine in the cytosol. 5-Nucleotidase (XMP) (EC 3.1.3.5), encoded by SAG0214_RS116020. Rhea 28533; KEGG R02719; MetaNetX MNXR102029.

Genes: WP_000033919.1, SAG0214_RS117760, 1154890.3.1245_17.peg, SAG0214_RS114965, WP_001050420.1, WP_000149081.1, SAG0214_RS111575, WP_000930245.1, SAG0214_RS117335, QOR44_RS07540, SAG0214_RS117140, 1154890.3.348.peg, 1154890.3.349.peg, SAG0214_RS115120, SAG0214_RS115210, WP_000514047.1, SAG0214_RS112975, udk, WP_001084717.1, SAG0214_RS115755, WP_000189639.1, SAG0214_RS116945, SAG0214_RS117455, WP_000909527.1, gmk, SAG0214_RS113810, SAG0214_RS120125, WP_000715594.1, SAG0214_RS111490, WP_000068112.1, SAG0214_RS112020, SAG0214_RS112010, WP_000173387.1, deoD, WP_001866071.1, 1154890.3.1954.peg, 1154890.3.525_17.peg, 1154890.3.2062_19.peg, SAG0214_RS113325, WP_000438314.1, 1154890.3.1586_16.peg, SAG0214_RS116020, SAG0214_RS116820, SAG0214_RS112930, SAG0214_RS116390, SAG0214_RS116400, SAG0214_RS116395, SAG0214_RS117765, SAG0214_RS119215, 1154890.3.1020_20.peg